Inositol phosphate metabolism in Bifidobacteriaceae bacterium NR017
Subsystem of 2021361.5 (emmamglass/Gardnerella_Pangenome), a genome-scale metabolic model of Bifidobacteriaceae bacterium NR017. It holds 3 reactions and 1 gene.
The model file names no subsystems; reactions are grouped by the subsystem or pathway that their identifiers have in BiGG, VMH, KEGG or MetaCyc, so a group may be only a fragment of its pathway.
Identifiers like gva:HMPREF0424_0896 are KEGG genes, often of other species, which seem to stand in for this genome's matching genes.

1. 1D-myo-Inositol 1-phosphate phosphohydrolase (rxn30897_c), EC 3.1.3.25
   Inositol 1-phosphate + H2O => L-Inositol + Phosphate  (cytosol)
   Genes: gva:HMPREF0424_0896

2. CDPdiacylglycerol:myo-inositol 3-phosphatidyltransferase (rxn06046_c), EC 2.7.8.11
   L-Inositol + CDP-diacylglycerol <=> 1-Phosphatidyl-myo-inositol + CMP + H+  (cytosol)

3. 1D-myo-Inositol 4-phosphate phosphohydrolase (rxn28169_c), EC 3.1.3.25
   Inositol 4-phosphate + H2O => Phosphate + L-Inositol  (cytosol)
   Genes: gva:HMPREF0424_0896